Terpenoid backbone biosynthesis in Paracidovorax konjaci
Subsystem of 32040.0 (lanl/friendlyNets), a genome-scale metabolic model of Paracidovorax konjaci. It holds 11 reactions and 7 genes.
The model file names no subsystems; reactions are grouped by the subsystem or pathway that their identifiers have in BiGG, VMH, KEGG or MetaCyc, so a group may be only a fragment of its pathway.

1. 1-Deoxy-D-xylulose-5-phosphate isomeroreductase (rxn03958_c0), EC 1.1.1.267
   2-C-methyl-D-erythritol4-phosphate + NADP <=> NADPH + H+ + 1-deoxy-D-xylulose5-phosphate  (cytosol)
   Genes: SFD95883.1

2. CTP: 2-C-Methyl-D-erythritol 4-phosphate cytidylyltransferase (rxn03907_c0), EC 2.7.7.60
   CTP + 2-C-methyl-D-erythritol4-phosphate => PPi + 4--cytidine5-diphospho-2-C-methyl-D-erythritol  (cytosol)
   Genes: SFE22767.1

3. ATP:4-(Cytidine 5'-diphospho)-2-C-methyl-D-erythritol 2-phosphotransferase (rxn03908_c0), EC 2.7.1.148
   4--cytidine5-diphospho-2-C-methyl-D-erythritol + ATP => ADP + H+ + 2-phospho-4--cytidine5-diphospho-2-C-methyl-D-erythritol  (cytosol)
   Genes: SFE29999.1

4. 2-Phospho-4-(cytidine 5'-diphospho)-2-C-methyl-D-erythritol CMP-lyase (cyclizing) (rxn03910_c0), EC 4.6.1.12
   2-phospho-4--cytidine5-diphospho-2-C-methyl-D-erythritol <=> 2-C-methyl-D-erythritol2-4-cyclodiphosphate + CMP  (cytosol)
   Genes: SFE22798.1

5. (E)-4-hydroxy-3-methylbut-2-en-1-yl-diphosphate:oxidized ferredoxinoxidoreductase (hydrating) (rxn14070_c0), EC 1.17.7.1
   2 H+ + 2-C-methyl-D-erythritol2-4-cyclodiphosphate + 2 Reducedferredoxin => H2O + 1-Hydroxy-2-methyl-2-butenyl 4-diphosphate + 2 Oxidizedferredoxin  (cytosol)

6. 1-hydroxy-2-methyl-2-(E)-butenyl 4-diphosphate reductase (dmpp) (rxn08352_c0), EC 1.17.1.2
   1-Hydroxy-2-methyl-2-butenyl 4-diphosphate + NADH + H+ => DMAPP + H2O + NAD  (cytosol)
   Genes: SFD47572.1

7. Dimethylallyl-diphosphate:isopentenyl-diphosphate (rxn01213_c0), EC 2.5.1.1
   Isopentenyldiphosphate + DMAPP => PPi + H+ + Geranyldiphosphate  (cytosol)

8. Geranyl-diphosphate:isopentenyl-diphosphate geranyltrans-transferase (rxn01466_c0), EC 2.5.1.10
   Geranyldiphosphate + Isopentenyldiphosphate => PPi + H+ + Farnesyldiphosphate  (cytosol)
   Genes: SFE31616.1

9. (2E,6E)-farnesyl-diphosphate:isopentenyl-diphosphate farnesyltranstransferase (adding 5 isopentenyl units) (rxn09037_c0), EC 2.5.1.90
   5 Isopentenyldiphosphate + Farnesyldiphosphate => 5 PPi + 5 H+ + Farnesylfarnesylgeraniol  (cytosol)
   Genes: SFE23883.1

10. isopentenyl-diphosphate:NAD(P)+ oxidoreductase (rxn04113_c0), EC 1.17.1.2
   NADPH + H+ + 1-Hydroxy-2-methyl-2-butenyl 4-diphosphate => H2O + NADP + Isopentenyldiphosphate  (cytosol)
   Genes: SFD47572.1

11. (2E,6E)-farnesyl-diphosphate:isopentenyl-diphosphate cistransferase (adding 8 isopentenyl units) (rxn04308_c0), EC 2.5.1.31
   7 Isopentenyldiphosphate + trans,trans,cis-Geranylgeranyl diphosphate => 7 PPi + 7 H+ + Bactoprenyl diphosphate  (cytosol)

Genes: SFD95883.1, SFE22798.1, SFE29999.1, SFD47572.1, SFE22767.1, SFE31616.1, SFE23883.1